# 2-Oxocarboxylic acid metabolism - Flavobacterium arcticum
KEGG pathway fat01210
Organism: Flavobacterium arcticum (Prokaryotes > Bacteria > Bacteroidota > Flavobacterium)
Derived from the reference map by orthology, which does not show that the pathway is active here.
Class: Pathway map

2-Oxocarboxylic acids, also called 2-oxo acids and alpha-keto acids, are the most elementary set of metabolites that includes pyruvate (2-oxopropanoate), 2-oxobutanoate, oxaloacetate (2-oxosuccinate) and 2-oxoglutarate. This diagram illustrates the architecture of chain extension and modification reaction modules for 2-oxocarboxylic acids. The chain extension module RM001 is a tricarboxylic pathway where acetyl-CoA derived carbon is used to extend the chain length by one. The chain modification modules RM002 (including RM032) and RM033, together with a reductive amination step (RC00006 or RC00036), generate basic and branched-chain amino acids, respectively. The modification module RM030 is used in the biosynthesis of glucosinolates, a class of plant secondary metabolites, for conversion to oxime followed by addition of thio-glucose moiety. Furthermore, the chain extension from 2-oxoadipate to 2-oxosuberate is followed by coenzyme B biosynthesis in methonogenic archaea.

Citrate cycle, first carbon oxidation, oxaloacetate => 2-oxoglutarate (module M00010, complete in this genome)
Step 1: Oxaloacetate + Acetyl-CoA => Citrate. Citrate + CoA <=> Acetyl-CoA + H2O + Oxaloacetate (R00351, EC 2.3.3.1). Catalysed by citrate synthase: DVK85_02630.
Step 2: Citrate => Isocitrate. Citrate <=> cis-Aconitate + H2O (R01325, EC 4.2.1.3). Catalysed by aconitate hydratase: DVK85_00530. Then: Isocitrate <=> cis-Aconitate + H2O (R01900, EC 4.2.1.3). Catalysed by aconitate hydratase: DVK85_00530. Alternatively: Citrate <=> Isocitrate (R01324, EC 4.2.1.3). Catalysed by aconitate hydratase: DVK85_00530.
Step 3: Isocitrate => 2-Oxoglutarate. Isocitrate + NADP+ <=> Oxalosuccinate + NADPH + H+ (R01899, EC 1.1.1.42). Catalysed by isocitrate dehydrogenase: DVK85_10635. Then: Oxalosuccinate <=> 2-Oxoglutarate + CO2 (R00268, EC 1.1.1.42). Catalysed by isocitrate dehydrogenase: DVK85_10635. Alternatively: Isocitrate + NADP+ <=> 2-Oxoglutarate + CO2 + NADPH + H+ (R00267, EC 1.1.1.42). Catalysed by isocitrate dehydrogenase: DVK85_10635.

Further reactions
- 3-Methyl-2-oxobutanoic acid <=> L-Valine. L-Valine + 2-Oxoglutarate <=> 3-Methyl-2-oxobutanoic acid + L-Glutamate (R01214, EC 2.6.1.42). Catalysed by branched-chain amino acid aminotransferase: DVK85_12795, DVK85_13340.
- (S)-3-Methyl-2-oxopentanoic acid <=> L-Isoleucine. L-Isoleucine + 2-Oxoglutarate <=> (S)-3-Methyl-2-oxopentanoic acid + L-Glutamate (R02199, EC 2.6.1.42). Catalysed by branched-chain amino acid aminotransferase: DVK85_12795, DVK85_13340.
- N-Acetyl-L-glutamate 5-semialdehyde => N-Acetylornithine. N-Acetylornithine + 2-Oxoglutarate <=> N-Acetyl-L-glutamate 5-semialdehyde + L-Glutamate (R02283, EC 2.6.1.11). Catalysed by acetylornithine/N-succinyldiaminopimelate aminotransferase: DVK85_12290.
- L-Aspartate => 4-Phospho-L-aspartate. ATP + L-Aspartate <=> ADP + 4-Phospho-L-aspartate (R00480, EC 2.7.2.4). Catalysed by aspartate kinase: DVK85_07375.
- 4-Phospho-L-aspartate => L-Aspartate 4-semialdehyde. L-Aspartate 4-semialdehyde + Orthophosphate + NADP+ <=> 4-Phospho-L-aspartate + NADPH + H+ (R02291, EC 1.2.1.11). Catalysed by aspartate-semialdehyde dehydrogenase: DVK85_04905.
- Links 2-Oxoglutarate + L-Phenylalanine and L-Glutamate + Phenylpyruvate. L-Phenylalanine + 2-Oxoglutarate <=> Phenylpyruvate + L-Glutamate (R00694, EC 2.6.1.1). Catalysed by aspartate aminotransferase: DVK85_08105, DVK85_12040.
- Links 2-Oxoglutarate + L-Tyrosine and L-Glutamate + 3-(4-Hydroxyphenyl)pyruvate. L-Tyrosine + 2-Oxoglutarate <=> 3-(4-Hydroxyphenyl)pyruvate + L-Glutamate (R00734, EC 2.6.1.1). Catalysed by aspartate aminotransferase: DVK85_08105, DVK85_12040.
- 2-Oxoglutarate => Succinyl-CoA. 2-Oxoglutarate + CoA + NAD+ <=> Succinyl-CoA + CO2 + NADH + H+ (R08549, EC 1.2.1.105). Catalysed by 2-oxoglutarate dehydrogenase E1 component: DVK85_04350; dihydrolipoyl dehydrogenase: lpdA (DVK85_09505), lpdA (DVK85_09795); 2-oxoglutarate dehydrogenase E2 component (dihydrolipoamide succinyltransferase): DVK85_00230, DVK85_04345.
- 2-Oxoadipate => Glutaryl-CoA. 2-Oxoadipate + CoA + NAD+ <=> Glutaryl-CoA + CO2 + NADH + H+ (R01933, EC 1.2.1.-). Catalysed by dihydrolipoyl dehydrogenase: lpdA; 2-oxoglutarate dehydrogenase E2 component (dihydrolipoamide succinyltransferase): DVK85_00230, DVK85_04345.
- Pyruvate => Acetyl-CoA. Pyruvate + CoA + NAD+ <=> Acetyl-CoA + CO2 + NADH + H+ (R00209, EC 1.2.1.104). Catalysed by pyruvate dehydrogenase E1 component subunit alpha: pdhA (DVK85_01815); pyruvate dehydrogenase E1 component subunit beta: DVK85_03375; dihydrolipoyl dehydrogenase: lpdA; pyruvate dehydrogenase E2 component (dihydrolipoyllysine-residue acetyltransferase): DVK85_01810.
- 3-Methyl-2-oxobutanoic acid => 2-Methylpropanoyl-CoA. 3-Methyl-2-oxobutanoic acid + CoA + NAD+ <=> 2-Methylpropanoyl-CoA + CO2 + NADH + H+ (R01210, EC 1.2.1.25). Catalysed by dihydrolipoyl dehydrogenase: lpdA; 2-oxoisovalerate dehydrogenase E1 component: DVK85_10910.
- 2-Oxobutanoate <=> (S)-2-Aminobutanoate. (S)-2-Aminobutanoate + 2-Oxoglutarate <=> 2-Oxobutanoate + L-Glutamate (R10991, EC 2.6.1.42). Catalysed by branched-chain amino acid aminotransferase: DVK85_12795, DVK85_13340.
- (S)-3-Methyl-2-oxopentanoic acid => (S)-2-Methylbutanoyl-CoA. (S)-3-Methyl-2-oxopentanoic acid + CoA + NAD+ <=> (S)-2-Methylbutanoyl-CoA + CO2 + NADH + H+ (R03171, EC 1.2.1.25). Catalysed by dihydrolipoyl dehydrogenase: lpdA; 2-oxoisovalerate dehydrogenase E1 component: DVK85_10910.
- Oxaloacetate <=> L-Aspartate. L-Aspartate + 2-Oxoglutarate <=> Oxaloacetate + L-Glutamate (R00355, EC 2.6.1.1). Catalysed by aspartate aminotransferase: DVK85_08105, DVK85_12040.
- 4-Methyl-2-oxopentanoate <=> L-Leucine. L-Leucine + 2-Oxoglutarate <=> 4-Methyl-2-oxopentanoate + L-Glutamate (R01090, EC 2.6.1.42). Catalysed by branched-chain amino acid aminotransferase: DVK85_12795, DVK85_13340.
- 4-Methyl-2-oxopentanoate => 3-Methylbutanoyl-CoA. 4-Methyl-2-oxopentanoate + CoA + NAD+ <=> 3-Methylbutanoyl-CoA + CO2 + NADH + H+ (R01651, EC 1.2.1.25). Catalysed by dihydrolipoyl dehydrogenase: lpdA; 2-oxoisovalerate dehydrogenase E1 component: DVK85_10910.
- Links 2-Oxo-5-methylthiopentanoic acid and Homomethionine. 2-Oxo-5-methylthiopentanoic acid + L-Amino acid <=> Homomethionine + 2-Oxo acid (R08622, EC 2.6.1.-). Catalysed by branched-chain amino acid aminotransferase: DVK85_12795, DVK85_13340.
- Links 2-Oxo-6-methylthiohexanoic acid and Dihomomethionine. 2-Oxo-6-methylthiohexanoic acid + L-Amino acid <=> Dihomomethionine + 2-Oxo acid (R08626, EC 2.6.1.-). Catalysed by branched-chain amino acid aminotransferase: DVK85_12795, DVK85_13340.

Modules complete in this genome
- Citrate cycle, first carbon oxidation, oxaloacetate => 2-oxoglutarate (M00010)
- Citrate cycle, second carbon oxidation, 2-oxoglutarate => oxaloacetate (M00011)
- Pyruvate oxidation, pyruvate => acetyl-CoA (M00307)
